One subsystem of 339862.0 (lanl/friendlyNets), a genome-scale metabolic model of Desulfosporosinus youngiae: 24 reactions and 32 genes.
The model file names no subsystems; reactions are grouped by the subsystem or pathway that their identifiers have in BiGG, VMH, KEGG or MetaCyc, so a group may be only a fragment of its pathway.

1. ATP:L-aspartate 4-phosphotransferase, EC 2.7.2.4
   ATP + L-Aspartate <-> 4-Phospho-L-aspartate + ADP  (cytosol)
   Genes: EHQ91306.1 or EHQ90843.1

2. L-Aspartate-4-semialdehyde:NADP+ oxidoreductase (phosphorylating), EC 1.2.1.11
   NADPH + H+ + 4-Phospho-L-aspartate -> NADP + Phosphate + L-Aspartate4-semialdehyde  (cytosol)
   Genes: EHQ91307.1

3. L-Homoserine:NAD+ oxidoreductase, EC 1.1.1.3
   L-Homoserine + NAD <-> NADH + H+ + L-Aspartate4-semialdehyde  (cytosol)
   Genes: EHQ90353.1

4. L-Homoserine:NADP+ oxidoreductase, EC 1.1.1.3
   NADP + L-Homoserine <-> NADPH + H+ + L-Aspartate4-semialdehyde  (cytosol)
   Genes: EHQ90353.1

5. ATP:(R)-glycerate 3-phosphotransferase, EC 2.7.1.31
   Glycerate + ATP -> 3-Phosphoglycerate + ADP + H+  (cytosol)
   Genes: EHQ90283.1

6. 3-Phospho-D-glycerate:NAD+ 2-oxidoreductase, EC 1.1.1.95
   NAD + 3-Phosphoglycerate <-> 3-Phosphonooxypyruvate + NADH + H+  (cytosol)
   Genes: EHQ87967.1

7. 3-Phosphoserine:2-oxoglutarate aminotransferase, EC 2.6.1.52
   2-Oxoglutarate + phosphoserine <-> L-Glutamate + 3-Phosphonooxypyruvate  (cytosol)
   Genes: EHQ87966.1

8. Sarcosine:oxygen oxidoreductase (demethylating), EC 1.5.3.1
   Sarcosine + H2O + O2 -> Formaldehyde + H2O2 + Glycine  (cytosol)
   Genes: EHQ90832.1

9. 5,10-Methylenetetrahydrofolate:glycine hydroxymethyltransferase, EC 2.1.2.1
   H2O + Glycine + 5-10-Methylenetetrahydrofolate <-> Tetrahydrofolate + L-Serine  (cytosol)
   Genes: EHQ92272.1

10. L-serine ammonia-lyase, EC 4.2.1.13, 4.3.1.17, 4.3.1.19
   L-Serine -> NH3 + Pyruvate  (cytosol)
   Genes: (EHQ91448.1 and EHQ91447.1) or EHQ87720.1

11. L-serine hydro-lyase [adding 1-C-(indol-3-yl)glycerol 3-phosphate; L-tryptophan and glyceraldehyde-3-phosphate-forming], EC 4.2.1.20
   L-Serine + Indoleglycerol phosphate -> H2O + L-Tryptophan + Glyceraldehyde3-phosphate  (cytosol)
   Genes: (EHQ88052.1 or EHQ88579.1) and EHQ88580.1

12. L-serine hydro-lyase (adding homocysteine; L-cystathionine-forming), EC 4.2.1.22
   L-Serine + Homocysteine -> H2O + (2R)-2-azaniumyl-4-{[(2R)-2-azaniumyl-2-carboxylatoethyl]sulfanyl}butanoate  (cytosol)

13. S-aminomethyldihydrolipoylprotein:(6S)-tetrahydrofolate aminomethyltransferase (ammonia-forming), EC 2.1.2.10
   Tetrahydrofolate + S-Aminomethyldihydrolipoylprotein -> NH3 + 5-10-Methylenetetrahydrofolate + Dihydrolipolprotein  (cytosol)
   Genes: (EHQ91521.1 or EHQ90625.1) and EHQ91522.1

14. dihydrolipoylprotein:NAD+ oxidoreductase, EC 1.8.1.4
   Dihydrolipolprotein + NAD <-> Lipoylprotein + NADH + H+  (cytosol)
   Genes: EHQ90621.1 or EHQ91555.1

15. glycine:lipoylprotein oxidoreductase (decarboxylating and acceptor-aminomethylating), EC 1.4.4.2
   Glycine + H+ + Lipoylprotein -> S-Aminomethyldihydrolipoylprotein + CO2  (cytosol)
   Genes: EHQ91520.1 or EHQ91519.1

16. L-threonine acetaldehyde-lyase (glycine-forming), EC 4.1.2.5
   L-Threonine <-> Glycine + Acetaldehyde  (cytosol)
   Genes: EHQ89225.1

17. L-Allothreonine acetaldehyde-lyase, EC 4.1.2.48, 4.1.2.49, 4.1.2.5
   L-Allothreonine <-> Glycine + Acetaldehyde  (cytosol)
   Genes: EHQ89225.1

18. Acetyl-CoA:glycine C-acetyltransferase, EC 2.3.1.29
   Acetyl-CoA + Glycine -> L-2-Amino-acetoacetate + CoA  (cytosol)
   Genes: EHQ89270.1

19. ATP:L-homoserine O-phosphotransferase, EC 2.7.1.39
   ATP + L-Homoserine -> O-Phospho-L-homoserine + ADP + H+  (cytosol)
   Genes: EHQ90354.1

20. O-phospho-L-homoserine phosphate-lyase (adding water;L-threonine-forming), EC 4.2.3.1, 4.2.99.2
   H2O + O-Phospho-L-homoserine -> Phosphate + L-Threonine  (cytosol)
   Genes: EHQ90237.1

21. L-threonine ammonia-lyase (2-oxobutanoate-forming), EC 4.3.1.19
   L-Threonine -> 2-Oxobutyrate + NH3  (cytosol)
   Genes: EHQ87720.1

22. O-phospho-L-serine phosphohydrolase, EC 3.1.3.3
   phosphoserine + H2O -> Phosphate + L-Serine  (cytosol)
   Genes: EHQ89574.1

23. D-serine ammonia-lyase, EC 4.3.1.18
   D-Serine -> NH3 + Pyruvate  (cytosol)
   Genes: EHQ88572.1

24. choline dehydrogenase, EC 1.1.1.1
   NAD + Choline <-> Betaine aldehyde + NADH + H+  (cytosol)
   Genes: EHQ88649.1 or EHQ90637.1 or EHQ90730.1 or EHQ88352.1

Genes: EHQ91448.1, EHQ91447.1, EHQ87720.1, EHQ90621.1, EHQ91555.1, EHQ91306.1, EHQ90843.1, EHQ90283.1, EHQ92272.1, EHQ90832.1, EHQ90353.1, EHQ91307.1, EHQ90354.1, EHQ89574.1, EHQ90237.1, EHQ91520.1, EHQ91519.1, EHQ87967.1, EHQ91521.1, EHQ90625.1, EHQ91522.1, EHQ88572.1, EHQ89225.1, EHQ88649.1, EHQ90637.1, EHQ90730.1, EHQ88352.1, EHQ88052.1, EHQ88579.1, EHQ88580.1, EHQ89270.1, EHQ87966.1

Subsystem: Glycine, serine and threonine metabolism